One subsystem of AGORA2 Lachnospiraceae bacterium 3 1 46FAA, a genome-scale metabolic model of Lachnospiraceae bacterium 3 1 46FAA, version 2.01: 4 reactions and 6 genes.
Reactions are grouped by the subsystem they have in other AGORA2 strains.

1. Phosphoglycolate Phosphatase, EC 3.1.3.18
   2-phosphonatoglycolate(3-) + H2O → glycolate + phosphate  (cytoplasm)
   Genes: HMPREF1025_RS08985 or HMPREF1025_RS09160 or HMPREF1025_RS06000
   MetaNetX MNXR4193

2. L(+)-tartrate dehydratase, EC 4.2.1.32
   L-tartrate → H2O + Oxaloacetate  (cytoplasm)
   Genes: HMPREF1025_RS08815 or HMPREF1025_RS08810
   MetaNetX MNXR8544

3. tartronate semialdehyde reductase irreversible
   2-Hydroxy-3-oxopropanoate + H+ + NADH → D-glycerate + NAD+  (cytoplasm)
   Genes: HMPREF1025_RS01190

4. tartronate semialdehyde reductase, NADP, EC 1.1.1.60
   2-Hydroxy-3-oxopropanoate + H+ + NADPH ⇌ D-glycerate + NADP+  (cytoplasm)
   Genes: HMPREF1025_RS01190
   MetaNetX MNXR6034

Genes: HMPREF1025_RS08985, HMPREF1025_RS09160, HMPREF1025_RS06000, HMPREF1025_RS08815, HMPREF1025_RS08810, HMPREF1025_RS01190

Subsystem: Glyoxylate and dicarboxylate metabolism